A KEGG organism pathway
Organism: Granulicella sp. 5B5 (Prokaryotes > Bacteria > Acidobacteriota > Granulicella)
Derived from the reference map by orthology, which does not show that the pathway is active here.
Only part of this genome's gene assignments is listed here. (part 3 of 5)

Reaction sequence 37 (genes listed for only part of it)
1) Xanthine <=> Urate. Xanthine + NAD+ + H2O <=> Urate + NADH + H+ (R02103, EC 1.17.1.4). Catalysed by xanthine dehydrogenase YagR molybdenum-binding subunit: GOB94_16405; xanthine dehydrogenase YagS FAD-binding subunit: GOB94_16410; xanthine dehydrogenase YagT iron-sulfur-binding subunit: GOB94_16415.
2) Urate <=> 5-Hydroxyisourate. Urate + Oxygen + H2O <=> 5-Hydroxyisourate + Hydrogen peroxide (R02106, EC 1.7.3.3). Catalysed by urate oxidase: pucL (GOB94_05375).
3) 5-Hydroxyisourate <=> 5-Hydroxy-2-oxo-4-ureido-2,5-dihydro-1H-imidazole-5-carboxylate. 5-Hydroxyisourate + H2O <=> 5-Hydroxy-2-oxo-4-ureido-2,5-dihydro-1H-imidazole-5-carboxylate (R06601, EC 3.5.2.17). Catalysed by 5-hydroxyisourate hydrolase: uraH (GOB94_05370).
4) 5-Hydroxy-2-oxo-4-ureido-2,5-dihydro-1H-imidazole-5-carboxylate <=> (S)-Allantoin. 5-Hydroxy-2-oxo-4-ureido-2,5-dihydro-1H-imidazole-5-carboxylate <=> (S)-Allantoin + CO2 (R06604, EC 4.1.1.97). Catalysed by 2-oxo-4-hydroxy-4-carboxy-5-ureidoimidazoline decarboxylase: uraD (GOB94_05365).
5) (S)-Allantoin <=> Allantoate. (S)-Allantoin + H2O <=> Allantoate (R02425, EC 3.5.2.5). Catalysed by allantoinase: allB (GOB94_05360).
6) Allantoate <=> Urea. Reaction R02422.

Reaction sequence 38 (genes listed for only part of it)
1) UDP <=> dUDP. Reaction R02018 (GOB94_06660, GOB94_15575, GOB94_15580), as in step 7 of reaction sequence 5.
2) dUDP <=> dUTP. Reaction R02331 (GOB94_13065), as in step 8 of reaction sequence 5.
3) dUTP <=> dUMP. dUTP + H2O <=> dUMP + Diphosphate (R02100, EC 3.6.1.23). Catalysed by dUTP diphosphatase: GOB94_07520.
4) dUMP <=> dTMP. Reaction R02101 or R06613.
5) dTMP <=> dTDP. ATP + dTMP <=> ADP + dTDP (R02094, EC 2.7.4.9). Catalysed by dTMP kinase: tmk (GOB94_01065).
6) dTDP <=> dTTP. ATP + dTDP <=> ADP + dTTP (R02093, EC 2.7.4.6). Catalysed by nucleoside-diphosphate kinase: GOB94_13065.

Reaction sequence 39 (genes listed for only part of it)
1) Chorismate <=> 3-[(1-Carboxyvinyl)oxy]benzoate. Chorismate <=> 3-[(1-Carboxyvinyl)oxy]benzoate + H2O (R10666, EC 4.2.1.151). Catalysed by chorismate dehydratase: GOB94_04740.
2) 3-[(1-Carboxyvinyl)oxy]benzoate <=> 6-Amino-6-deoxyfutalosine. S-Adenosyl-L-methionine + 3-[(1-Carboxyvinyl)oxy]benzoate + H2O <=> 6-Amino-6-deoxyfutalosine + L-Methionine + HCO3- (R10667, EC 2.5.1.120). Catalysed by aminodeoxyfutalosine synthase: mqnE (GOB94_15760).
3) 6-Amino-6-deoxyfutalosine <=> Futalosine. 6-Amino-6-deoxyfutalosine + H2O <=> Futalosine + Ammonia (R10695, EC 3.5.4.40). Catalysed by aminodeoxyfutalosine deaminase: add (GOB94_08365).
4) Futalosine <=> Dehypoxanthine futalosine. Reaction R08587.
5) Dehypoxanthine futalosine <=> Cyclic dehypoxanthine futalosine. Dehypoxanthine futalosine + S-Adenosyl-L-methionine <=> Cyclic dehypoxanthine futalosine + 5'-Deoxyadenosine + L-Methionine (R08588, EC 1.21.98.1). Catalysed by cyclic dehypoxanthinyl futalosine synthase: mqnC (GOB94_06160).
6) Cyclic dehypoxanthine futalosine <=> 1,4-Dihydroxy-6-naphthoate. Cyclic dehypoxanthine futalosine <=> 1,4-Dihydroxy-6-naphthoate + Glycerone (R08589, EC 4.1.99.29). Catalysed by 5,8-dihydroxy-2-naphthoate synthase: GOB94_00365.

Reaction sequence 40 (genes listed for only part of it)
1) Oxaloacetate + Propanoyl-CoA <=> 2-Methylcitrate. 2-Methylcitrate + CoA <=> Propanoyl-CoA + Oxaloacetate + H2O (R00931, EC 2.3.3.5). Catalysed by 2-methylcitrate synthase: GOB94_14895.
2) 2-Methylcitrate <=> 2-Methyl-trans-aconitate. Reaction R11263.
3) 2-Methyl-trans-aconitate <=> (Z)-But-2-ene-1,2,3-tricarboxylate. Reaction R11264.
4) (Z)-But-2-ene-1,2,3-tricarboxylate <=> (2S,3R)-3-Hydroxybutane-1,2,3-tricarboxylate. (2S,3R)-3-Hydroxybutane-1,2,3-tricarboxylate <=> (Z)-But-2-ene-1,2,3-tricarboxylate + H2O (R04425, EC 4.2.1.99). Catalysed by aconitate hydratase A / 2-methylisocitrate dehydratase: acnA.
5) (2S,3R)-3-Hydroxybutane-1,2,3-tricarboxylate <=> Succinate. Reaction R00409.
6) Succinate <=> Fumarate. Reaction R02164 (sdhA, sdhB, GOB94_02795), as in step 8 of reaction sequence 25.
7) Fumarate <=> (S)-Malate. Reaction R01082 (GOB94_11555), as in step 9 of reaction sequence 25.
8) (S)-Malate <=> Oxaloacetate. Reaction R00342 (mdh), as in step 10 of reaction sequence 25.

Reaction sequence 41 (genes listed for only part of it)
1) Uracil <=> 5,6-Dihydrouracil. 5,6-Dihydrouracil + NAD+ <=> Uracil + NADH + H+ (R00977, EC 1.3.1.1). Catalysed by dihydropyrimidine dehydrogenase (NAD+) subunit PreT: GOB94_01960; dihydropyrimidine dehydrogenase (NAD+) subunit PreA: preA (GOB94_01955).
2) 5,6-Dihydrouracil <=> 3-Ureidopropionate. 5,6-Dihydrouracil + H2O <=> 3-Ureidopropionate (R02269, EC 3.5.2.2). Catalysed by dihydropyrimidinase: hydA (GOB94_01950).
3) 3-Ureidopropionate <=> beta-Alanine. Reaction R00905.
4) New starting compound: Thymine <=> (R)-5,6-Dihydrothymine. (R)-5,6-Dihydrothymine + NAD+ <=> Thymine + NADH + H+ (R11026, EC 1.3.1.1). Catalysed by dihydropyrimidine dehydrogenase (NAD+) subunit PreT: GOB94_01960; dihydropyrimidine dehydrogenase (NAD+) subunit PreA: preA.
5) (R)-5,6-Dihydrothymine <=> (R)-3-Ureidoisobutyrate. (R)-5,6-Dihydrothymine + H2O <=> (R)-3-Ureidoisobutyrate (R03055, EC 3.5.2.2). Catalysed by dihydropyrimidinase: hydA.
6) (R)-3-Ureidoisobutyrate <=> (R)-3-Amino-2-methylpropanoate. Reaction R04666.

Reaction sequence 42 (genes listed for only part of it)
1) D-Glucuronate <=> D-Fructuronate (R01482, EC 5.3.1.12). Catalysed by glucuronate isomerase: uxaC (GOB94_13665).
2) D-Fructuronate <=> D-Mannonate. Reaction R02454.
3) D-Mannonate <=> 2-Dehydro-3-deoxy-D-gluconate. D-Mannonate <=> 2-Dehydro-3-deoxy-D-gluconate + H2O (R05606, EC 4.2.1.8). Catalysed by mannonate dehydratase: GOB94_12485.
4) 2-Dehydro-3-deoxy-D-gluconate <=> 2-Dehydro-3-deoxy-6-phospho-D-gluconate. ATP + 2-Dehydro-3-deoxy-D-gluconate <=> ADP + 2-Dehydro-3-deoxy-6-phospho-D-gluconate (R01541, EC 2.7.1.45). Catalysed by 2-dehydro-3-deoxygluconokinase: GOB94_03620.
5) 2-Dehydro-3-deoxy-6-phospho-D-gluconate <=> Pyruvate + D-Glyceraldehyde 3-phosphate. 2-Dehydro-3-deoxy-6-phospho-D-gluconate <=> D-Glyceraldehyde 3-phosphate + Pyruvate (R05605, EC 4.1.2.14). Catalysed by 2-dehydro-3-deoxyphosphogluconate aldolase / (4S)-4-hydroxy-2-oxoglutarate aldolase: eda (GOB94_03615).

Reaction sequence 43 (genes listed for only part of it)
1) L-Valine <=> 3-Methyl-2-oxobutanoic acid. Reaction R01214 (GOB94_11120), as in step 5 of reaction sequence 3.
2) 3-Methyl-2-oxobutanoic acid <=> 2-Dehydropantoate. 5,10-Methylenetetrahydrofolate + 3-Methyl-2-oxobutanoic acid + H2O <=> Tetrahydrofolate + 2-Dehydropantoate (R01226, EC 2.1.2.11). Catalysed by 3-methyl-2-oxobutanoate hydroxymethyltransferase: panB (GOB94_00445).
3) 2-Dehydropantoate <=> (R)-Pantoate. (R)-Pantoate + NADP+ <=> 2-Dehydropantoate + NADPH + H+ (R02472, EC 1.1.1.169). Catalysed by 2-dehydropantoate 2-reductase: GOB94_09945.
4) New starting compound: L-Aspartate <=> beta-Alanine. Reaction R00489.
5) (R)-Pantoate + beta-Alanine <=> Pantothenate. ATP + (R)-Pantoate + beta-Alanine <=> AMP + Diphosphate + Pantothenate (R02473, EC 6.3.2.1). Catalysed by pantoate--beta-alanine ligase: GOB94_00440.

Reaction sequence 44 (genes listed for only part of it)
1) D-Glucose 1-phosphate <=> ADP-glucose. ATP + D-Glucose 1-phosphate <=> Diphosphate + ADP-glucose (R00948, EC 2.7.7.27). Catalysed by glucose-1-phosphate adenylyltransferase: glgC (GOB94_13140).
2) ADP-glucose <=> Amylose. Reaction R02421.
3) Amylose <=> Starch. Reaction R02110.
4) Starch <=> Maltodextrin. Starch + n H2O <=> (n+1) Maltodextrin (R11261, EC 3.2.1.68). Catalysed by isoamylase: glgX (GOB94_15395).
5) Maltodextrin <=> 1-alpha-D-[(1->4)-alpha-D-Glucosyl](n-1)-alpha-D-glucopyranoside (R01824, EC 5.4.99.15). Catalysed by (1->4)-alpha-D-glucan 1-alpha-D-glucosylmutase: treY (GOB94_03555).
6) 1-alpha-D-[(1->4)-alpha-D-Glucosyl](n-1)-alpha-D-glucopyranoside <=> alpha,alpha-Trehalose. 1-alpha-D-[(1->4)-alpha-D-Glucosyl](n-1)-alpha-D-glucopyranoside + H2O <=> alpha,alpha-Trehalose + Maltodextrin (R11256, EC 3.2.1.141). Catalysed by maltooligosyltrehalose trehalohydrolase: treZ (GOB94_03560).

Reaction sequence 45 (genes listed for only part of it)
1) AMP <=> IMP. Reaction R00181.
2) IMP <=> Inosine. Reaction R01126.
3) From the substrate of step 1: AMP <=> Adenosine. Reaction R00183.
4) Adenosine <=> Inosine. Adenosine + H2O <=> Inosine + Ammonia (R01560, EC 3.5.4.4). Catalysed by adenosine deaminase: GOB94_12925.
5) Inosine <=> Hypoxanthine. Inosine + Orthophosphate <=> Hypoxanthine + alpha-D-Ribose 1-phosphate (R01863, EC 2.4.2.1). Catalysed by purine-nucleoside phosphorylase: GOB94_03345.
6) Hypoxanthine <=> Xanthine. Hypoxanthine + NAD+ + H2O <=> Xanthine + NADH + H+ (R01768, EC 1.17.1.4). Catalysed by xanthine dehydrogenase YagR molybdenum-binding subunit: GOB94_16405; xanthine dehydrogenase YagS FAD-binding subunit: GOB94_16410; xanthine dehydrogenase YagT iron-sulfur-binding subunit: GOB94_16415.
7) Xanthine <=> Urate. Reaction R02103 (GOB94_16405, GOB94_16410, GOB94_16415), as in step 1 of reaction sequence 37.

Reaction sequence 46 (genes listed for only part of it)
1) D-Glucose 1-phosphate <=> CDP-glucose. CTP + D-Glucose 1-phosphate <=> Diphosphate + CDP-glucose (R00956, EC 2.7.7.33). Catalysed by glucose-1-phosphate cytidylyltransferase: rfbF (GOB94_10730).
2) CDP-glucose <=> CDP-4-dehydro-6-deoxy-D-glucose. CDP-glucose <=> CDP-4-dehydro-6-deoxy-D-glucose + H2O (R02426, EC 4.2.1.45). Catalysed by CDP-glucose 4,6-dehydratase: rfbG (GOB94_10725).
3) CDP-4-dehydro-6-deoxy-D-glucose <=> CDP-4-dehydro-3,6-dideoxy-D-glucose. CDP-4-dehydro-3,6-dideoxy-D-glucose + NAD+ + H2O <=> CDP-4-dehydro-6-deoxy-D-glucose + NADH + H+ (R03391, EC 1.17.1.1). Catalysed by CDP-4-dehydro-6-deoxyglucose reductase, E1: rfbH (GOB94_10720). Alternatively: CDP-4-dehydro-3,6-dideoxy-D-glucose + NADP+ + H2O <=> CDP-4-dehydro-6-deoxy-D-glucose + NADPH + H+ (R03392, EC 1.17.1.1). Catalysed by CDP-4-dehydro-6-deoxyglucose reductase, E1: rfbH.
4) CDP-4-dehydro-3,6-dideoxy-D-glucose <=> CDP-abequose. Reaction R08711.

Reaction sequence 47
1) Dimethylallyl diphosphate + Isopentenyl diphosphate <=> Geranyl diphosphate. Dimethylallyl diphosphate + Isopentenyl diphosphate <=> Diphosphate + Geranyl diphosphate (R01658, EC 2.5.1.1). Catalysed by geranylgeranyl diphosphate synthase, type II: GOB94_04930.
2) Geranyl diphosphate + Isopentenyl diphosphate <=> trans,trans-Farnesyl diphosphate. Geranyl diphosphate + Isopentenyl diphosphate <=> Diphosphate + trans,trans-Farnesyl diphosphate (R02003, EC 2.5.1.10). Catalysed by geranylgeranyl diphosphate synthase, type II: GOB94_04930.
3) trans,trans-Farnesyl diphosphate + Isopentenyl diphosphate <=> Geranylgeranyl diphosphate. trans,trans-Farnesyl diphosphate + Isopentenyl diphosphate <=> Diphosphate + Geranylgeranyl diphosphate (R02061, EC 2.5.1.29). Catalysed by geranylgeranyl diphosphate synthase, type II: GOB94_04930.

Reaction sequence 48 (genes listed for only part of it)
1) Tetrahydrofolate <=> 5,10-Methylenetetrahydrofolate. 5,10-Methylenetetrahydrofolate + Glycine + H2O <=> Tetrahydrofolate + L-Serine (R00945, EC 2.1.2.1). Catalysed by glycine hydroxymethyltransferase: GOB94_08580.
2) 5,10-Methylenetetrahydrofolate <=> 5,10-Methenyltetrahydrofolate. 5,10-Methylenetetrahydrofolate + NADP+ <=> 5,10-Methenyltetrahydrofolate + NADPH (R01220, EC 1.5.1.5). Catalysed by methylenetetrahydrofolate dehydrogenase (NADP+) / methenyltetrahydrofolate cyclohydrolase: GOB94_12005.
3) 5,10-Methenyltetrahydrofolate <=> 10-Formyltetrahydrofolate. 5,10-Methenyltetrahydrofolate + H2O <=> 10-Formyltetrahydrofolate + H+ (R01655, EC 3.5.4.9). Catalysed by methylenetetrahydrofolate dehydrogenase (NADP+) / methenyltetrahydrofolate cyclohydrolase: GOB94_12005.
4) 10-Formyltetrahydrofolate <=> Tetrahydrofolate. Reaction R00943.

Reaction sequence 49 (genes listed for only part of it)
1) Sulfate <=> Adenylyl sulfate. ATP + Sulfate <=> Diphosphate + Adenylyl sulfate (R00529, EC 2.7.7.4). Catalysed by sulfate adenylyltransferase subunit 1: cysN (GOB94_12620); sulfate adenylyltransferase subunit 2: cysD (GOB94_12615).
2) Adenylyl sulfate <=> 3'-Phosphoadenylyl sulfate. Reaction R00509.
3) 3'-Phosphoadenylyl sulfate <=> Sulfite. Thioredoxin + 3'-Phosphoadenylyl sulfate <=> Thioredoxin disulfide + Sulfite + Adenosine 3',5'-bisphosphate (R02021, EC 1.8.4.8). Catalysed by phosphoadenosine phosphosulfate reductase: GOB94_12625.
4) Sulfite <=> Hydrogen sulfide. Hydrogen sulfide + 6 Oxidized ferredoxin + 3 H2O <=> Sulfite + 6 Reduced ferredoxin + 6 H+ (R00859, EC 1.8.7.1). Catalysed by sulfite reductase (ferredoxin): GOB94_16345.

Reaction sequence 50 (genes listed for only part of it)
1) Pyruvate <=> (R)-2-Methylmalate. Reaction R07399.
2) (R)-2-Methylmalate <=> 2-Methylmaleate. (R)-2-Methylmalate <=> 2-Methylmaleate + H2O (R03896, EC 4.2.1.35). Catalysed by 3-isopropylmalate/(R)-2-methylmalate dehydratase large subunit: leuC; 3-isopropylmalate/(R)-2-methylmalate dehydratase small subunit: leuD.
3) 2-Methylmaleate <=> D-erythro-3-Methylmalate. 2-Methylmaleate + H2O <=> D-erythro-3-Methylmalate (R03898, EC 4.2.1.35). Catalysed by 3-isopropylmalate/(R)-2-methylmalate dehydratase large subunit: leuC; 3-isopropylmalate/(R)-2-methylmalate dehydratase small subunit: leuD.
4) D-erythro-3-Methylmalate <=> 2-Oxobutanoate. 2-Oxobutanoate + CO2 + NADH + H+ <=> D-erythro-3-Methylmalate + NAD+ (R00994, EC 1.1.1.85). Catalysed by 3-isopropylmalate dehydrogenase: leuB.

Reaction sequence 51 (genes listed for only part of it)
1) GMP <=> Guanosine. Reaction R01227.
2) Guanosine <=> Guanine. Guanosine + Orthophosphate <=> Guanine + alpha-D-Ribose 1-phosphate (R02147, EC 2.4.2.1). Catalysed by purine-nucleoside phosphorylase: GOB94_03345.
3) Guanine <=> Xanthine. Guanine + H2O <=> Xanthine + Ammonia (R01676, EC 3.5.4.3). Catalysed by guanine deaminase: GOB94_05355.
4) Xanthine <=> Urate. Reaction R02103 (GOB94_16405, GOB94_16410, GOB94_16415), as in step 1 of reaction sequence 37.

Reaction sequence 52 (genes listed for only part of it)
1) L-Methionine <=> S-Adenosyl-L-methionine. Orthophosphate + Diphosphate + S-Adenosyl-L-methionine <=> ATP + L-Methionine + H2O (R00177, EC 2.5.1.6). Catalysed by S-adenosylmethionine synthetase: GOB94_06910.
2) S-Adenosyl-L-methionine <=> S-Adenosyl-L-homocysteine. Reaction R04858.
3) S-Adenosyl-L-homocysteine <=> L-Homocysteine. S-Adenosyl-L-homocysteine + H2O <=> Adenosine + L-Homocysteine (R00192, EC 3.13.2.1). Catalysed by adenosylhomocysteinase: GOB94_10625.
4) L-Serine + L-Homocysteine <=> L-Cystathionine. Reaction R01290.

Reaction sequence 53
1) Starch <=> D-Glucose 1-phosphate. Starch + Orthophosphate <=> Amylose + D-Glucose 1-phosphate (R02111, EC 2.4.1.1). Catalysed by glycogen phosphorylase: glgP (GOB94_12935), glgP (GOB94_15390); 4-alpha-glucanotransferase: malQ (GOB94_03470).
2) D-Glucose 1-phosphate <=> D-Glucose 6-phosphate (R08639, EC 5.4.2.2). Catalysed by phosphoglucomutase: GOB94_04505.

Reaction sequence 54 (genes listed for only part of it)
1) Sedoheptulose 7-phosphate <=> D-glycero-alpha-D-manno-Heptose 7-phosphate (R09769, EC 5.3.1.28). Catalysed by D-sedoheptulose 7-phosphate isomerase: GOB94_15695.
2) D-glycero-alpha-D-manno-Heptose 7-phosphate <=> D-glycero-alpha-D-manno-Heptose 1,7-bisphosphate. Reaction R09770.
3) D-glycero-alpha-D-manno-Heptose 1,7-bisphosphate <=> D-glycero-alpha-D-manno-Heptose 1-phosphate. D-glycero-alpha-D-manno-Heptose 1,7-bisphosphate + H2O <=> D-glycero-alpha-D-manno-Heptose 1-phosphate + Orthophosphate (R09771, EC 3.1.3.83). Catalysed by D-glycero-D-manno-heptose 1,7-bisphosphate phosphatase: gmhB.
4) D-glycero-alpha-D-manno-Heptose 1-phosphate <=> GDP-D-glycero-alpha-D-manno-heptose. Reaction R09772.

Further reactions
Catechol <=> 2-Hydroxymuconate semialdehyde. Catechol + Oxygen <=> 2-Hydroxymuconate semialdehyde (R00816, EC 1.13.11.2). Catalysed by catechol 2,3-dioxygenase: GOB94_05080.
4-Methylcatechol <=> 2-Hydroxy-5-methyl-cis,cis-muconic semialdehyde. 4-Methylcatechol + Oxygen <=> 2-Hydroxy-5-methyl-cis,cis-muconic semialdehyde (R05295, EC 1.13.11.2). Catalysed by catechol 2,3-dioxygenase: GOB94_05080.
2-Oxoglutarate <=> L-Glutamate. L-Glutamate + NADP+ + H2O <=> 2-Oxoglutarate + Ammonia + NADPH + H+ (R00248, EC 1.4.1.3). Catalysed by glutamate dehydrogenase (NAD(P)+): GOB94_11455.
D-Erythrose 4-phosphate + Glycerone phosphate <=> Sedoheptulose 1,7-bisphosphate. Sedoheptulose 1,7-bisphosphate <=> Glycerone phosphate + D-Erythrose 4-phosphate (R01829, EC 4.1.2.13). Catalysed by fructose-bisphosphate aldolase, class I: GOB94_15410.
6-(Hydroxymethyl)-7,8-dihydropterin <=> 6-Hydroxymethyl-7,8-dihydropterin diphosphate. ATP + 6-(Hydroxymethyl)-7,8-dihydropterin <=> AMP + 6-Hydroxymethyl-7,8-dihydropterin diphosphate (R03503, EC 2.7.6.3). Catalysed by 2-amino-4-hydroxy-6-hydroxymethyldihydropteridine diphosphokinase: folK (GOB94_09080).
6-(Hydroxymethyl)-7,8-dihydropterin <=> Dihydropteroate. 6-(Hydroxymethyl)-7,8-dihydropterin + 4-Aminobenzoate <=> Dihydropteroate + H2O (R03066, EC 2.5.1.15). Catalysed by dihydropteroate synthase: folP (GOB94_07305).
6-Hydroxymethyl-7,8-dihydropterin diphosphate <=> Dihydropteroate. 6-Hydroxymethyl-7,8-dihydropterin diphosphate + 4-Aminobenzoate <=> Diphosphate + Dihydropteroate (R03067, EC 2.5.1.15). Catalysed by dihydropteroate synthase: folP.
5'-Methylthioadenosine <=> S-Methyl-5-thio-D-ribose 1-phosphate. 5'-Methylthioadenosine + Orthophosphate <=> Adenine + S-Methyl-5-thio-D-ribose 1-phosphate (R01402, EC 2.4.2.28). Catalysed by 5'-methylthioadenosine phosphorylase: mtnP (GOB94_02345).
S-Methyl-5-thio-D-ribose 1-phosphate <=> S-Methyl-5-thio-D-ribulose 1-phosphate (R04420, EC 5.3.1.23). Catalysed by methylthioribose-1-phosphate isomerase: mtnA (GOB94_03040).
Cobyrinate <=> Cob(II)yrinate a,c diamide. Cobyrinate + 2 L-Glutamine + 2 ATP + 2 H2O <=> Cob(II)yrinate a,c diamide + 2 L-Glutamate + 2 ADP + 2 Orthophosphate (R05815, EC 6.3.5.11). Catalysed by cobyrinic acid a,c-diamide synthase: GOB94_00300.
trans-Anhydromevalonate 5-phosphate <=> Isopentenyl phosphate. trans-Anhydromevalonate 5-phosphate <=> Isopentenyl phosphate + CO2 (R12895, EC 4.1.1.126). Catalysed by flavin prenyltransferase: GOB94_02985.
Phosphoenolpyruvate <=> Pyruvate. ATP + Pyruvate <=> ADP + Phosphoenolpyruvate (R00200, EC 2.7.1.40). Catalysed by pyruvate kinase: pyk (GOB94_04580).
(5S,6S)-6-Amino-5-hydroxycyclohexa-1,3-diene-1-carboxylate <=> (1R,6S)-6-Amino-5-oxocyclohex-2-ene-1-carboxylate (R09707, EC 5.3.3.17). Catalysed by trans-2,3-dihydro-3-hydroxyanthranilate isomerase: GOB94_12695.
5-Oxopentanoate <=> Glutarate. 5-Oxopentanoate + NAD+ + H2O <=> Glutarate + NADH + H+ (R02401, EC 1.2.1.20). Catalysed by succinate-semialdehyde dehydrogenase / glutarate-semialdehyde dehydrogenase: GOB94_05400, GOB94_15330.
(1R,6R)-6-Hydroxy-2-succinylcyclohexa-2,4-diene-1-carboxylate <=> 2-Succinylbenzoate. 2-Succinylbenzoate + H2O <=> (1R,6R)-6-Hydroxy-2-succinylcyclohexa-2,4-diene-1-carboxylate (R04031, EC 4.2.1.113). Catalysed by o-succinylbenzoate synthase: menC (GOB94_15025).
L-Lysine <=> D-Lysine (R00460, EC 5.1.1.10). Catalysed by amino-acid racemase: GOB94_05970.
Hydrogenobyrinate <=> Hydrogenobyrinate a,c diamide. Hydrogenobyrinate + 2 L-Glutamine + 2 ATP + 2 H2O <=> Hydrogenobyrinate a,c diamide + 2 Orthophosphate + 2 L-Glutamate + 2 ADP (R05224, EC 6.3.5.9). Catalysed by cobyrinic acid a,c-diamide synthase: GOB94_00300.
Hydrogenobyrinate a,c diamide <=> Cob(II)yrinate a,c diamide. Hydrogenobyrinate a,c diamide + Cobalt ion + ATP + H2O <=> Cob(II)yrinate a,c diamide + Orthophosphate + ADP + H+ (R05227, EC 6.6.1.2). Catalysed by cobaltochelatase CobN: GOB94_00315.
UDP-N-acetyl-alpha-D-glucosamine <=> UDP-3-O-(3-hydroxytetradecanoyl)-N-acetylglucosamine. (3R)-3-Hydroxytetradecanoyl-[acyl-carrier protein] + UDP-N-acetyl-alpha-D-glucosamine <=> Acyl-carrier protein + UDP-3-O-(3-hydroxytetradecanoyl)-N-acetylglucosamine (R04567, EC 2.3.1.129). Catalysed by UDP-N-acetylglucosamine acyltransferase: lpxA (GOB94_08145).
UDP-3-O-(3-hydroxytetradecanoyl)-D-glucosamine <=> UDP-2,3-bis(3-hydroxytetradecanoyl)glucosamine. UDP-3-O-(3-hydroxytetradecanoyl)-D-glucosamine + (3R)-3-Hydroxytetradecanoyl-[acyl-carrier protein] <=> UDP-2,3-bis(3-hydroxytetradecanoyl)glucosamine + Acyl-carrier protein (R04550, EC 2.3.1.191). Catalysed by UDP-3-O-[3-hydroxymyristoyl] glucosamine N-acyltransferase: lpxD (GOB94_01080).
UDP-2,3-bis(3-hydroxytetradecanoyl)glucosamine <=> Lipid X. UDP-2,3-bis(3-hydroxytetradecanoyl)glucosamine + H2O <=> UMP + Lipid X (R04549, EC 3.6.1.54). Catalysed by UDP-2,3-diacylglucosamine hydrolase: GOB94_08160.
Lipid A disaccharide <=> 2,3,2'3'-Tetrakis(3-hydroxytetradecanoyl)-D-glucosaminyl-1,6-beta-D-glucosamine 1,4'-bisphosphate. ATP + Lipid A disaccharide <=> ADP + 2,3,2'3'-Tetrakis(3-hydroxytetradecanoyl)-D-glucosaminyl-1,6-beta-D-glucosamine 1,4'-bisphosphate (R04657, EC 2.7.1.130). Catalysed by tetraacyldisaccharide 4'-kinase: lpxK (GOB94_11820).
Glycolate + Oxygen <=> Glyoxylate + Hydrogen peroxide (R00475, EC 1.1.3.15). Catalysed by glycolate dehydrogenase FAD-linked subunit: GOB94_01910; glycolate dehydrogenase FAD-binding subunit: GOB94_01915.
Uridine <=> alpha-D-Ribose 1-phosphate. Uridine + Orthophosphate <=> Uracil + alpha-D-Ribose 1-phosphate (R01876, EC 2.4.2.2). Catalysed by pyrimidine-nucleoside phosphorylase: GOB94_03320.
GTP <=> 2,5-Diamino-6-(5-phospho-D-ribosylamino)pyrimidin-4(3H)-one. GTP + 4 H2O <=> Formate + 2,5-Diamino-6-(5-phospho-D-ribosylamino)pyrimidin-4(3H)-one + 2 Orthophosphate (R00425, EC 3.5.4.25). Catalysed by GTP cyclohydrolase II: ribA (GOB94_02100), ribA (GOB94_15940); 3,4-dihydroxy 2-butanone 4-phosphate synthase / GTP cyclohydrolase II: ribB (GOB94_01250).
2,5-Diamino-6-(5-phospho-D-ribosylamino)pyrimidin-4(3H)-one <=> 5-Amino-6-(5'-phosphoribosylamino)uracil. 2,5-Diamino-6-(5-phospho-D-ribosylamino)pyrimidin-4(3H)-one + H2O <=> 5-Amino-6-(5'-phosphoribosylamino)uracil + Ammonia (R03459, EC 3.5.4.26). Catalysed by diaminohydroxyphosphoribosylaminopyrimidine deaminase / 5-amino-6-(5-phosphoribosylamino)uracil reductase: ribD (GOB94_05820).
5-Amino-6-(5'-phosphoribosylamino)uracil <=> 5-Amino-6-(5'-phospho-D-ribitylamino)uracil. 5-Amino-6-(5'-phospho-D-ribitylamino)uracil + NADP+ <=> 5-Amino-6-(5'-phosphoribosylamino)uracil + NADPH + H+ (R03458, EC 1.1.1.193). Catalysed by diaminohydroxyphosphoribosylaminopyrimidine deaminase / 5-amino-6-(5-phosphoribosylamino)uracil reductase: ribD.
D-Ribulose 5-phosphate <=> L-3,4-Dihydroxybutan-2-one 4-phosphate. D-Ribulose 5-phosphate <=> L-3,4-Dihydroxybutan-2-one 4-phosphate + Formate (R07281, EC 4.1.99.12). Catalysed by 3,4-dihydroxy 2-butanone 4-phosphate synthase / GTP cyclohydrolase II: ribB.
6,7-Dimethyl-8-(D-ribityl)lumazine <=> Riboflavin. 2 6,7-Dimethyl-8-(D-ribityl)lumazine <=> Riboflavin + 5-Amino-6-(1-D-ribitylamino)uracil (R00066, EC 2.5.1.9). Catalysed by riboflavin synthase: GOB94_05825.
Riboflavin <=> FMN. ATP + Riboflavin <=> ADP + FMN (R00549, EC 2.7.1.26). Catalysed by riboflavin kinase / FMN adenylyltransferase: GOB94_02450.
FMN <=> FAD. ATP + FMN <=> Diphosphate + FAD (R00161, EC 2.7.7.2). Catalysed by riboflavin kinase / FMN adenylyltransferase: GOB94_02450.
1-Deoxy-D-xylulose 5-phosphate + Iminoglycine + Thiocarboxy-[sulfur-carrier protein] <=> 2-[(2R,5Z)-2-Carboxy-4-methylthiazol-5(2H)-ylidene]ethyl phosphate. 1-Deoxy-D-xylulose 5-phosphate + Iminoglycine + Thiocarboxy-[sulfur-carrier protein] <=> 2-[(2R,5Z)-2-Carboxy-4-methylthiazol-5(2H)-ylidene]ethyl phosphate + Sulfur-carrier protein + 2 H2O (R10247, EC 2.8.1.10). Catalysed by thiazole synthase: GOB94_01760.
Aminoimidazole ribotide <=> 4-Amino-2-methyl-5-(phosphooxymethyl)pyrimidine. Aminoimidazole ribotide + S-Adenosyl-L-methionine <=> 4-Amino-2-methyl-5-(phosphooxymethyl)pyrimidine + 5'-Deoxyadenosine + L-Methionine + Formate + CO (R03472, EC 4.1.99.17). Catalysed by phosphomethylpyrimidine synthase: thiC (GOB94_13440).
4-Hydroxybenzoate + all-trans-Polyprenyl diphosphate <=> 4-Hydroxy-3-polyprenylbenzoate. all-trans-Polyprenyl diphosphate + 4-Hydroxybenzoate <=> 4-Hydroxy-3-polyprenylbenzoate + Diphosphate (R05000, EC 2.5.1.39). Catalysed by 4-hydroxybenzoate polyprenyltransferase: GOB94_13160.
4-Hydroxy-3-polyprenylbenzoate <=> 2-Polyprenylphenol. 2-Polyprenylphenol + CO2 <=> 4-Hydroxy-3-polyprenylbenzoate (R04985, EC 4.1.1.98). Catalysed by 4-hydroxy-3-polyprenylbenzoate decarboxylase: GOB94_02350; flavin prenyltransferase: GOB94_02985.
UDP-glucose <=> UDP-glucuronate. UDP-glucose + H2O + 2 NAD+ <=> UDP-glucuronate + 2 NADH + 2 H+ (R00286, EC 1.1.1.22). Catalysed by UDPglucose 6-dehydrogenase: GOB94_06675.
Xylitol <=> D-Xylulose. Xylitol + NAD+ <=> D-Xylulose + NADH + H+ (R01896, EC 1.1.1.14). Catalysed by L-iditol 2-dehydrogenase: GOB94_00760, GOB94_16485.
D-Xylulose <=> D-Xylulose 5-phosphate. ATP + D-Xylulose <=> ADP + D-Xylulose 5-phosphate (R01639, EC 2.7.1.17). Catalysed by xylulokinase: xylB (GOB94_14615).
Fe-coproporphyrin III <=> Heme. Fe-coproporphyrin III + 2 Hydrogen peroxide <=> Heme + 2 CO2 + 4 H2O (R11522, EC 1.3.98.5). Catalysed by hydrogen peroxide-dependent heme synthase: GOB94_15625.
L-Leucine <=> 4-Methyl-2-oxopentanoate. L-Leucine + 2-Oxoglutarate <=> 4-Methyl-2-oxopentanoate + L-Glutamate (R01090, EC 2.6.1.42). Catalysed by branched-chain amino acid aminotransferase: GOB94_11120.
4-Methyl-2-oxopentanoate + Thiamin diphosphate <=> 3-Methyl-1-hydroxybutyl-ThPP + CO2 (R07601, EC 1.2.4.4). Catalysed by 2-oxoisovalerate dehydrogenase E1 component: GOB94_00575.
3-Methyl-1-hydroxybutyl-ThPP + Enzyme N6-(lipoyl)lysine <=> [Dihydrolipoyllysine-residue (2-methylpropanoyl)transferase] S-(3-methylbutanoyl)dihydrolipoyllysine + Thiamin diphosphate (R07602, EC 1.2.4.4). Catalysed by 2-oxoisovalerate dehydrogenase E1 component: GOB94_00575.
D-Mannose 1-phosphate <=> GDP-mannose. GTP + D-Mannose 1-phosphate <=> Diphosphate + GDP-mannose (R00885, EC 2.7.7.13). Catalysed by mannose-1-phosphate guanylyltransferase: GOB94_10860.
GDP-mannose <=> GDP-L-galactose (R00889, EC 5.1.3.18). Catalysed by GDP-D-mannose 3', 5'-epimerase: GOB94_10710.
Oxaloacetate <=> L-Aspartate. L-Aspartate + 2-Oxoglutarate <=> Oxaloacetate + L-Glutamate (R00355, EC 2.6.1.1). Catalysed by aspartate aminotransferase: GOB94_02505.
Indoleglycerol phosphate <=> Indole. Indoleglycerol phosphate <=> Indole + D-Glyceraldehyde 3-phosphate (R02340, EC 4.2.1.20). Catalysed by tryptophan synthase alpha chain: GOB94_07470; tryptophan synthase beta chain: trpB (GOB94_07475).
D-4'-Phosphopantothenate <=> (R)-4'-Phosphopantothenoyl-L-cysteine. CTP + D-4'-Phosphopantothenate + L-Cysteine <=> CMP + Diphosphate + (R)-4'-Phosphopantothenoyl-L-cysteine (R04231, EC 6.3.2.5). Catalysed by phosphopantothenoylcysteine decarboxylase / phosphopantothenate---cysteine ligase: coaBC (GOB94_00435).
(R)-4'-Phosphopantothenoyl-L-cysteine <=> Pantetheine 4'-phosphate. (R)-4'-Phosphopantothenoyl-L-cysteine <=> Pantetheine 4'-phosphate + CO2 (R03269, EC 4.1.1.36). Catalysed by phosphopantothenoylcysteine decarboxylase / phosphopantothenate---cysteine ligase: coaBC.
Pantetheine 4'-phosphate <=> Dephospho-CoA. ATP + Pantetheine 4'-phosphate <=> Diphosphate + Dephospho-CoA (R03035, EC 2.7.7.3). Catalysed by pantetheine-phosphate adenylyltransferase: coaD (GOB94_02515).
Acetate <=> Acetyl phosphate. ATP + Acetate <=> ADP + Acetyl phosphate (R00315, EC 2.7.2.1). Catalysed by acetate kinase: GOB94_00950.
Acetate <=> Acetyl-CoA. ATP + Acetate + CoA <=> AMP + Diphosphate + Acetyl-CoA (R00235, EC 6.2.1.1). Catalysed by acetyl-CoA synthetase: acs (GOB94_04610).
L-Gulonate <=> L-Gulono-1,4-lactone. L-Gulono-1,4-lactone + H2O <=> L-Gulonate (R02933, EC 3.1.1.17). Catalysed by gluconolactonase: GOB94_16380.
5,10-Methylenetetrahydrofolate <=> 5-Methyltetrahydrofolate. 5-Methyltetrahydrofolate + NAD+ <=> 5,10-Methylenetetrahydrofolate + NADH + H+ (R07168, EC 1.5.1.54). Catalysed by methionine synthase / methylenetetrahydrofolate reductase (NADH): GOB94_03100.
2-trans,6-trans-Farnesal <=> Farnesoic acid. 2-trans,6-trans-Farnesal + NAD+ + H2O <=> Farnesoic acid + NADH + H+ (R08146, EC 1.2.1.3). Catalysed by aldehyde dehydrogenase (NAD+): GOB94_15550.
Carbamoyl phosphate <=> N-Carbamoyl-L-aspartate. Carbamoyl phosphate + L-Aspartate <=> Orthophosphate + N-Carbamoyl-L-aspartate (R01397, EC 2.1.3.2). Catalysed by aspartate carbamoyltransferase catalytic subunit: pyrB (GOB94_12905).
N-Carbamoyl-L-aspartate <=> (S)-Dihydroorotate. (S)-Dihydroorotate + H2O <=> N-Carbamoyl-L-aspartate (R01993, EC 3.5.2.3). Catalysed by dihydroorotase: GOB94_12900.
Orotidine 5'-phosphate <=> UMP. Orotidine 5'-phosphate <=> UMP + CO2 (R00965, EC 4.1.1.23). Catalysed by orotidine-5'-phosphate decarboxylase: pyrF (GOB94_12895).
N-Formimino-L-glutamate <=> L-Glutamate. 5-Formiminotetrahydrofolate + L-Glutamate <=> Tetrahydrofolate + N-Formimino-L-glutamate (R02287, EC 2.1.2.5). Catalysed by glutamate formiminotransferase / 5-formyltetrahydrofolate cyclo-ligase: ftcD (GOB94_14845).
(S)-Malate <=> Glyoxylate. (S)-Malate + CoA <=> Acetyl-CoA + H2O + Glyoxylate (R00472, EC 2.3.3.9). Catalysed by malate synthase: aceB (GOB94_01930).
L-Threonine <=> 2-Oxobutanoate. L-Threonine <=> 2-Oxobutanoate + Ammonia (R00996, EC 4.3.1.19). Catalysed by threonine dehydratase: GOB94_08975, GOB94_11620.
L-Cystathionine <=> L-Cysteine. L-Cystathionine + H2O <=> L-Cysteine + Ammonia + 2-Oxobutanoate (R01001, EC 4.4.1.1). Catalysed by cystathionine gamma-lyase / homocysteine desulfhydrase: GOB94_03575.
7,8-Dihydroneopterin 3'-triphosphate <=> 6-Pyruvoyltetrahydropterin. 7,8-Dihydroneopterin 3'-triphosphate <=> 6-Pyruvoyltetrahydropterin + Triphosphate (R04286, EC 4.2.3.12). Catalysed by 6-pyruvoyltetrahydropterin/6-carboxytetrahydropterin synthase: queD, GOB94_15190, GOB94_15195.
N-Acetyl-D-mannosamine 6-phosphate <=> N-Acetylneuraminate 9-phosphate. N-Acetylneuraminate 9-phosphate + Orthophosphate <=> N-Acetyl-D-mannosamine 6-phosphate + Phosphoenolpyruvate + H2O (R04435, EC 2.5.1.56). Catalysed by N-acetylneuraminate synthase: GOB94_15720.
Chorismate <=> Anthranilate. Chorismate + Ammonia <=> Anthranilate + Pyruvate + H2O (R00985, EC 4.1.3.27). Catalysed by anthranilate synthase component I: GOB94_11465.
Chorismate <=> Anthranilate. Chorismate + L-Glutamine <=> Anthranilate + Pyruvate + L-Glutamate (R00986, EC 4.1.3.27). Catalysed by anthranilate synthase component I: GOB94_11465.
Anthranilate <=> N-(5-Phospho-D-ribosyl)anthranilate. N-(5-Phospho-D-ribosyl)anthranilate + Diphosphate <=> Anthranilate + 5-Phospho-alpha-D-ribose 1-diphosphate (R01073, EC 2.4.2.18). Catalysed by anthranilate phosphoribosyltransferase: trpD (GOB94_13045).
1-(2-Carboxyphenylamino)-1-deoxy-D-ribulose 5-phosphate <=> Indoleglycerol phosphate. 1-(2-Carboxyphenylamino)-1-deoxy-D-ribulose 5-phosphate <=> Indoleglycerol phosphate + CO2 + H2O (R03508, EC 4.1.1.48). Catalysed by indole-3-glycerol phosphate synthase: trpC (GOB94_07495).
Indoleglycerol phosphate <=> L-Tryptophan. L-Serine + Indoleglycerol phosphate <=> L-Tryptophan + D-Glyceraldehyde 3-phosphate + H2O (R02722, EC 4.2.1.20). Catalysed by tryptophan synthase alpha chain: GOB94_07470; tryptophan synthase beta chain: trpB.
(2R)-3-Sulfolactate <=> 3-Sulfopyruvate. (2R)-3-Sulfolactate + NAD+ <=> 3-Sulfopyruvate + NADH + H+ (R07136, EC 1.1.1.37). Catalysed by malate dehydrogenase: mdh.
L-Tyrosine <=> 3-(4-Hydroxyphenyl)pyruvate. L-Tyrosine + 2-Oxoglutarate <=> 3-(4-Hydroxyphenyl)pyruvate + L-Glutamate (R00734, EC 2.6.1.1, 2.6.1.9). Catalysed by aspartate aminotransferase: GOB94_02505; histidinol-phosphate aminotransferase: GOB94_01545, GOB94_05635.

Name of this pathway: Metabolic pathways - Granulicella sp. 5B5
KEGG pathway grb01100
